One subsystem of SRR9206426.asm1 (Gibbons-Lab/2021_microbiome_course_data), a genome-scale metabolic model of an organism or community that the file does not name: 6 reactions and 4 genes.
The model file names no subsystems; reactions are grouped by the subsystem or pathway that their identifiers have in BiGG, VMH, KEGG or MetaCyc, so a group may be only a fragment of its pathway.

1. 3-Methyl-2-oxopentanoate:lipoamide oxidoreductase(decarboxylating and acceptor-2-methylpropanoylating), EC 1.2.4.4
   (S)-3-Methyl-2-oxopentanoate + H+ + Lipoamide => S-(2-Methylbutanoyl)-dihydrolipoamide + CO2  (cytosol)
   Genes: k141_49_273

2. S-2-methylbutanoyl-CoA enzyme N6-dihydrolipoyllysine
   S-(2-Methylbutanoyl)-dihydrolipoamide + CoA <=> 2-Methylbutanoyl-CoA + Dihydrolipoamide  (cytosol)
   Genes: k141_49_274

3. 2-methylpropanoyl-CoA enzyme N6-dihydrolipoyllysine
   Dihydrolipoamide + Isobutyryl-CoA <=> S-(2-Methylpropanoyl)-dihydrolipoamide + CoA + H+  (cytosol)
   Genes: k141_49_274

4. Alkaline phosphatase
   Dihydroxyacetone phosphate + H2O => Dihydroxyacetone + Phosphate  (cytosol)
   Genes: k141_47_76

5. BKDA2
   3-Methyl-2-oxobutanoate + Lipoamide => S-(2-Methylpropanoyl)-dihydrolipoamide + CO2  (cytosol)
   Genes: k141_49_273

6. NAD diphosphatase, peroxisomal
   H2O + NAD+ <=> AMP + NMN + 2 H+  (cytosol)
   Genes: k141_26_105

Genes: k141_49_273, k141_47_76, k141_49_274, k141_26_105

Subsystem: Lipid Metabolism